A KEGG organism pathway
Organism: Klebsiella sp. MPUS7 (Prokaryotes > Bacteria > Enterobacteria > Klebsiella)
Derived from the reference map by orthology, which does not show that the pathway is active here.
Only part of this genome's gene assignments is listed here.

Reaction sequence 1:
1. Sedoheptulose 7-phosphate <=> D-glycero-beta-D-manno-Heptose 7-phosphate (R05645, EC 5.3.1.28). Catalysed by D-sedoheptulose 7-phosphate isomerase: lpcA (GUC22_21775).
2. D-glycero-beta-D-manno-Heptose 7-phosphate => D-glycero-beta-D-manno-Heptose 1,7-bisphosphate. ATP + D-glycero-beta-D-manno-Heptose 7-phosphate <=> ADP + D-glycero-beta-D-manno-Heptose 1,7-bisphosphate (R05646, EC 2.7.1.167). Catalysed by D-beta-D-heptose 7-phosphate kinase / D-beta-D-heptose 1-phosphate adenosyltransferase: hldE (GUC22_03410).
3. D-glycero-beta-D-manno-Heptose 1,7-bisphosphate => D-glycero-beta-D-manno-Heptose 1-phosphate. D-glycero-beta-D-manno-Heptose 1,7-bisphosphate + H2O <=> D-glycero-beta-D-manno-Heptose 1-phosphate + Orthophosphate (R05647, EC 3.1.3.82). Catalysed by D-glycero-D-manno-heptose 1,7-bisphosphate phosphatase: gmhB (GUC22_21875).
4. D-glycero-beta-D-manno-Heptose 1-phosphate => ADP-D-glycero-beta-D-manno-heptose. ATP + D-glycero-beta-D-manno-Heptose 1-phosphate <=> Diphosphate + ADP-D-glycero-beta-D-manno-heptose (R05644, EC 2.7.7.70). Catalysed by D-beta-D-heptose 7-phosphate kinase / D-beta-D-heptose 1-phosphate adenosyltransferase: hldE.
5. ADP-D-glycero-beta-D-manno-heptose <=> ADP-L-glycero-beta-D-manno-heptose (R05176, EC 5.1.3.20). Catalysed by ADP-L-glycero-D-manno-heptose 6-epimerase: rfaD (GUC22_00725).

Reaction sequence 2:
1. D-Ribulose 5-phosphate <=> D-Arabinose 5-phosphate. D-Arabinose 5-phosphate <=> D-Ribulose 5-phosphate (R01530, EC 5.3.1.13). Catalysed by arabinose-5-phosphate isomerase: kdsD (GUC22_02660).
2. D-Arabinose 5-phosphate => 3-Deoxy-D-manno-octulosonate 8-phosphate. 3-Deoxy-D-manno-octulosonate 8-phosphate + Orthophosphate <=> Phosphoenolpyruvate + D-Arabinose 5-phosphate + H2O (R03254, EC 2.5.1.55). Catalysed by 2-dehydro-3-deoxyphosphooctonate aldolase (KDO 8-P synthase): kdsA (GUC22_10465).
3. 3-Deoxy-D-manno-octulosonate 8-phosphate => 3-Deoxy-D-manno-octulosonate. 3-Deoxy-D-manno-octulosonate 8-phosphate + H2O <=> 3-Deoxy-D-manno-octulosonate + Orthophosphate (R03350, EC 3.1.3.45). Catalysed by 3-deoxy-D-manno-octulosonate 8-phosphate phosphatase (KDO 8-P phosphatase): kdsC (GUC22_02655).
4. 3-Deoxy-D-manno-octulosonate => CMP-3-deoxy-D-manno-octulosonate. CTP + 3-Deoxy-D-manno-octulosonate <=> Diphosphate + CMP-3-deoxy-D-manno-octulosonate (R03351, EC 2.7.7.38). Catalysed by 3-deoxy-manno-octulosonate cytidylyltransferase (CMP-KDO synthetase): kdsB (GUC22_17450).

Reaction sequence 3 (genes listed for only part of it):
1. D-Glucose 1-phosphate => dTDP-glucose. dTTP + D-Glucose 1-phosphate <=> Diphosphate + dTDP-glucose (R02328, EC 2.7.7.24). Catalysed by glucose-1-phosphate thymidylyltransferase: rfbA (GUC22_26115).
2. dTDP-glucose => dTDP-4-oxo-6-deoxy-D-glucose. dTDP-glucose <=> dTDP-4-oxo-6-deoxy-D-glucose + H2O (R06513, EC 4.2.1.46). Catalysed by dTDP-glucose 4,6-dehydratase: rffG (GUC22_26120).
3. dTDP-4-oxo-6-deoxy-D-glucose => dTDP-4-amino-4,6-dideoxy-D-galactose. dTDP-4-amino-4,6-dideoxy-D-galactose + 2-Oxoglutarate <=> dTDP-4-oxo-6-deoxy-D-glucose + L-Glutamate (R04438, EC 2.6.1.59). Catalysed by dTDP-4-amino-4,6-dideoxygalactose transaminase: rffA (GUC22_26105).
4. dTDP-4-amino-4,6-dideoxy-D-galactose => dTDP-4-acetamido-4,6-dideoxy-alpha-D-galactose. Reaction R10142.

Reaction sequence 4 (genes listed for only part of it):
1. Sedoheptulose 7-phosphate <=> D-glycero-alpha-D-manno-Heptose 7-phosphate (R09769, EC 5.3.1.28). Catalysed by D-sedoheptulose 7-phosphate isomerase: lpcA.
2. D-glycero-alpha-D-manno-Heptose 7-phosphate => D-glycero-alpha-D-manno-Heptose 1,7-bisphosphate. Reaction R09770.
3. D-glycero-alpha-D-manno-Heptose 1,7-bisphosphate => D-glycero-alpha-D-manno-Heptose 1-phosphate. D-glycero-alpha-D-manno-Heptose 1,7-bisphosphate + H2O <=> D-glycero-alpha-D-manno-Heptose 1-phosphate + Orthophosphate (R09771, EC 3.1.3.83). Catalysed by D-glycero-D-manno-heptose 1,7-bisphosphate phosphatase: gmhB.
4. D-glycero-alpha-D-manno-Heptose 1-phosphate => GDP-D-glycero-alpha-D-manno-heptose. Reaction R09772.

Further reactions:
UDP-L-Ara4O => UDP-L-Ara4N. UDP-L-Ara4O + L-Glutamate <=> UDP-L-Ara4N + 2-Oxoglutarate (R07659, EC 2.6.1.87). Catalysed by UDP-4-amino-4-deoxy-L-arabinose-oxoglutarate aminotransferase: arnB (GUC22_01475).
UDP-L-Ara4FN => Undecaprenyl phosphate alpha-L-Ara4FN. UDP-L-Ara4FN + di-trans,poly-cis-Undecaprenyl phosphate <=> Undecaprenyl phosphate alpha-L-Ara4FN + UDP (R07661, EC 2.4.2.53). Catalysed by undecaprenyl-phosphate 4-deoxy-4-formamido-L-arabinose transferase: arnC (GUC22_01480).
D-Glucose 1-phosphate <=> UDP-glucose. UTP + D-Glucose 1-phosphate <=> Diphosphate + UDP-glucose (R00289, EC 2.7.7.9). Catalysed by UTP--glucose-1-phosphate uridylyltransferase: galF (GUC22_08505), galU (GUC22_10610).
N-Acetyl-alpha-D-glucosamine 1-phosphate => UDP-N-acetyl-alpha-D-glucosamine. UTP + N-Acetyl-alpha-D-glucosamine 1-phosphate <=> Diphosphate + UDP-N-acetyl-alpha-D-glucosamine (R00416, EC 2.7.7.23). Catalysed by bifunctional UDP-N-acetylglucosamine pyrophosphorylase / glucosamine-1-phosphate N-acetyltransferase: glmU (GUC22_27095).

Name of this pathway: O-Antigen nucleotide sugar biosynthesis - Klebsiella sp. MPUS7
KEGG pathway klp00541
Class: Metabolism > Glycan biosynthesis and metabolism

Modules complete in this genome:
CMP-KDO biosynthesis, ribulose-5P => CMP-KDO (M00063)
ADP-LDmanHep biosynthesis, sedoheptulose-7P => ADP-LDmanHep (M00064)
Und-P-alpha-L-Ara4N biosynthesis, UDP-Glc => UDP-L-Ara4FN => Und-P-alpha-L-Ara4N (M00761)
dTDP-D-Fuc4NAc biosynthesis, Glc-1P => dTDP-D-Fuc4NAc (M01025)
